# Metabolic pathways - Corynebacterium minutissimum (part 6 of 6)
KEGG pathway cmin01100
Organism: Corynebacterium minutissimum (Prokaryotes > Bacteria > Actinomycetota > Corynebacterium)
The steps and any description are KEGG's general ones. This genome's genes are matched to them by orthology.

[Further reactions]
* O-Succinyl-L-homoserine <=> L-Homocysteine. O-Succinyl-L-homoserine + Hydrogen sulfide <=> L-Homocysteine + Succinate (R01288, EC 2.5.1.48). Catalysed by cystathionine gamma-synthase: metB.
* (Indol-3-yl)acetamide <=> Indole-3-acetate. (Indol-3-yl)acetamide + H2O <=> Indole-3-acetate + Ammonia (R03096, EC 3.5.1.4). Catalysed by amidase: amdA.
* Phenylacetyl-CoA <=> Phenylacetic acid. Phenylacetyl-CoA + H2O <=> Phenylacetic acid + CoA (R09840, EC 3.1.2.-). Catalysed by acyl-CoA thioesterase: paaI (NCTC10288_00094).
* 3-Hydroxyanthranilate <=> Cinnavalininate. 2 3-Hydroxyanthranilate + 4 Oxygen <=> Cinnavalininate + 2 Superoxide + 2 Hydrogen peroxide + 2 H+ (R02670, EC 1.11.1.6). Catalysed by catalase: katA (NCTC10288_02353).
* Nicotinate D-ribonucleotide <=> Nicotinate. Nicotinate D-ribonucleotide + Diphosphate + ADP + Orthophosphate <=> Nicotinate + 5-Phospho-alpha-D-ribose 1-diphosphate + ATP + H2O + H+ (R01724, EC 6.3.4.21). Catalysed by nicotinate phosphoribosyltransferase: pncB2 (NCTC10288_00463).
* Nicotinate <=> Nicotinamide. Nicotinamide + H2O <=> Nicotinate + Ammonia (R01268, EC 3.5.1.19). Catalysed by nicotinamidase/pyrazinamidase: pncA (NCTC10288_00772).
* Nicotinate D-ribonucleotide <=> Deamino-NAD+. Deamino-NAD+ + H2O <=> AMP + Nicotinate D-ribonucleotide (R03004, EC 3.6.1.22). Catalysed by NAD+ diphosphatase: nudC (NCTC10288_01831).
* Nicotinate D-ribonucleotide <=> Nicotinate D-ribonucleoside. Nicotinate D-ribonucleotide + H2O <=> Nicotinate D-ribonucleoside + Orthophosphate (R03346, EC 3.1.3.5). Catalysed by 5'-nucleotidase: yhcR; 5'-nucleotidase: nagD.
* NAD+ <=> NADP+. ATP + NAD+ <=> ADP + NADP+ (R00104, EC 2.7.1.23). Catalysed by NAD+ kinase: ppnK (NCTC10288_01186).
* NAD+ <=> Nicotinamide. NAD+ + Histone N6-acetyl-L-lysine + H2O <=> Nicotinamide + Histone-L-lysine + O-Acetyl-ADP-ribose + H+ (R10633, EC 2.3.1.286). Catalysed by NAD-dependent protein deacetylase/lipoamidase: cobB_1 (NCTC10288_02428).
* NAD+ <=> Nicotinamide. NAD+ + Protein N6-acetyl-L-lysine + H2O <=> Nicotinamide + Protein lysine + O-Acetyl-ADP-ribose + H+ (R10634, EC 2.3.1.286). Catalysed by NAD-dependent protein deacetylase/lipoamidase: cobB_1.
* dGDP <=> dGTP. dGTP + Pyruvate <=> dGDP + Phosphoenolpyruvate (R01858, EC 2.7.1.40). Catalysed by pyruvate kinase: pyk_1, pyk_2.
* dGDP <=> dGMP. ATP + dGMP <=> ADP + dGDP (R02090, EC 2.7.4.8). Catalysed by guanylate kinase: gmk.
* dCDP <=> dCMP. ATP + dCMP <=> ADP + dCDP (R01665, EC 2.7.4.25). Catalysed by CMP/dCMP kinase: cmk.
* L-Alanine <=> Pyruvate. L-Alanine + NAD+ + H2O <=> Pyruvate + Ammonia + NADH + H+ (R00396, EC 1.4.1.1). Catalysed by alanine dehydrogenase: ald (NCTC10288_00517).
* L-Alanine <=> D-Alanine (R00401, EC 5.1.1.1). Catalysed by alanine racemase: alr (NCTC10288_02081).
* Formate <=> CO2. Formate + NAD+ <=> H+ + CO2 + NADH (R00519, EC 1.17.1.9). Catalysed by formate dehydrogenase major subunit: fdnG2 (NCTC10288_01581), fdnG1 (NCTC10288_01582); formate dehydrogenase iron-sulfur subunit: fdxH (NCTC10288_01580).
* L-Citrulline <=> L-Arginine. L-Arginine + H2O <=> L-Citrulline + Ammonia (R00552, EC 3.5.3.6). Catalysed by arginine deiminase: arcA (NCTC10288_01933).
* 4-Guanidinobutanamide <=> 4-Guanidinobutanoate. 4-Guanidinobutanamide + H2O <=> 4-Guanidinobutanoate + Ammonia (R03180, EC 3.5.1.4). Catalysed by amidase: amdA.
* Indole <=> L-Tryptophan. L-Serine + Indole <=> L-Tryptophan + H2O (R00674, EC 4.2.1.20). Catalysed by tryptophan synthase alpha chain: trpA; tryptophan synthase beta chain: trpB.
* Pyridoxamine phosphate <=> Pyridoxamine. ATP + Pyridoxamine <=> ADP + Pyridoxamine phosphate (R02493, EC 2.7.1.35). Catalysed by pyridoxine kinase: pdxY.
* D-Gluconic acid <=> 6-Phospho-D-gluconate. ATP + D-Gluconic acid <=> ADP + 6-Phospho-D-gluconate (R01737, EC 2.7.1.12). Catalysed by gluconokinase: gntK (NCTC10288_01907).
* O-Phospho-L-serine <=> L-Cysteine. O-Phospho-L-serine + Hydrogen sulfide <=> L-Cysteine + Orthophosphate (R07274, EC 2.5.1.47). Catalysed by cysteine synthase: cysK.
* Thymine <=> Thymidine. Thymidine + Orthophosphate <=> Thymine + 2-Deoxy-D-ribose 1-phosphate (R01570, EC 2.4.2.4). Catalysed by thymidine phosphorylase: deoA (NCTC10288_00555).
* dTTP <=> dTMP. dTTP + H2O <=> dTMP + Diphosphate (R11323, EC 3.6.1.-). Catalysed by nucleoside triphosphate pyrophosphatase: maf.
* Thymidine <=> dTMP. dTMP + H2O <=> Thymidine + Orthophosphate (R01569, EC 3.1.3.5). Catalysed by 5'-nucleotidase: yhcR; 5'-nucleotidase: nagD.
* 7,8-Diaminononanoate <=> 8-Amino-7-(carboxyamino)nonanoate. 7,8-Diaminononanoate + CO2 <=> 8-Amino-7-(carboxyamino)nonanoate (R12933, EC 6.3.3.3). Catalysed by dethiobiotin synthetase: bioD.
* 3-Hydroxypimeloyl-CoA <=> 3-Oxopimeloyl-CoA. 3-Hydroxypimeloyl-CoA + NAD+ <=> 3-Oxopimeloyl-CoA + NADH + H+ (R05305, EC 1.1.1.35). Catalysed by 3-hydroxyacyl-CoA dehydrogenase: fadB.
* Biotin <=> Biotinyl-5'-AMP. ATP + Biotin <=> Diphosphate + Biotinyl-5'-AMP (R01074, EC 6.3.4.15). Catalysed by BirA family transcriptional regulator, biotin operon repressor / biotin---[acetyl-CoA-carboxylase] ligase: birA (NCTC10288_01978).
* Biotinyl-5'-AMP <=> Holo-[carboxylase]. Biotinyl-5'-AMP + Apo-[carboxylase] <=> AMP + Holo-[carboxylase] (R05145, EC 6.3.4.15). Catalysed by BirA family transcriptional regulator, biotin operon repressor / biotin---[acetyl-CoA-carboxylase] ligase: birA.
* HCO3- <=> CO2. HCO3- + H+ <=> CO2 + H2O (R10092, EC 4.2.1.1). Catalysed by carbonic anhydrase: bca (NCTC10288_00350).
* ADP-glucose <=> alpha-Maltose 1-phosphate. ADP-glucose + D-Glucose 1-phosphate <=> ADP + alpha-Maltose 1-phosphate (R11530, EC 2.4.1.342). Catalysed by alpha-maltose-1-phosphate synthase: glgA (NCTC10288_01544).
* alpha-Maltose 1-phosphate <=> Amylose. alpha-Maltose 1-phosphate + Amylose(n) <=> Orthophosphate + Amylose(n+2) (R09994, EC 2.4.99.16). Catalysed by starch synthase (maltosyl-transferring): glgE (NCTC10288_01452).
* Starch <=> Dextrin. Starch <=> Dextrin + Maltose (R02112, EC 3.2.1.1). Catalysed by maltose alpha-D-glucosyltransferase / alpha-amylase: treS (NCTC10288_01984).
* Maltodextrin <=> Maltose. Maltodextrin + H2O <=> Maltose (R11262, EC 3.2.1.1). Catalysed by maltose alpha-D-glucosyltransferase / alpha-amylase: treS.
* Maltose <=> alpha,alpha-Trehalose (R01557, EC 5.4.99.16). Catalysed by maltose alpha-D-glucosyltransferase / alpha-amylase: treS.
* Maltose <=> D-Glucose. Amylose + n D-Glucose <=> n Maltose (R05196, EC 2.4.1.25). Catalysed by 4-alpha-glucanotransferase: malQ.
* Tetrahydrobiopterin <=> 7,8-Dihydrobiopterin. Tetrahydrobiopterin + NADP+ <=> 7,8-Dihydrobiopterin + NADPH + H+ (R11765, EC 1.5.1.3). Catalysed by dihydrofolate reductase: folA.
* Reduced FMN <=> FMN. Reduced FMN + NADP+ <=> FMN + NADPH + H+ (R05706, EC 1.5.1.38). Catalysed by FMN reductase: ssuE.
* 2-Hydroxyhepta-2,4-dienedioate <=> 2,4-Dihydroxyhept-2-enedioate. 2-Hydroxyhepta-2,4-dienedioate + H2O <=> 2,4-Dihydroxyhept-2-enedioate (R06897, EC 4.2.1.-). Catalysed by 2-oxo-hept-3-ene-1,7-dioate hydratase: hpaH (NCTC10288_00052).
* 2-Oxohept-3-enedioate <=> 2,4-Dihydroxyhept-2-enedioate. 2-Oxohept-3-enedioate + H2O <=> 2,4-Dihydroxyhept-2-enedioate (R04132, EC 4.2.1.-). Catalysed by 2-oxo-hept-3-ene-1,7-dioate hydratase: hpaH.
* Molybdoenzyme molybdenum cofactor <=> Guanylyl molybdenum cofactor. Molybdoenzyme molybdenum cofactor + GTP <=> Guanylyl molybdenum cofactor + Diphosphate (R11581, EC 2.7.7.77). Catalysed by molybdenum cofactor guanylyltransferase: mob (NCTC10288_01481).
* 5-Oxoproline <=> L-Glutamate. ATP + 5-Oxoproline + 2 H2O <=> ADP + Orthophosphate + L-Glutamate (R00251, EC 3.5.2.9). Catalysed by 5-oxoprolinase (ATP-hydrolysing) subunit A: NCTC10288_01950.
* Propanoate <=> Propanoyl phosphate. ATP + Propanoate <=> ADP + Propanoyl phosphate (R01353, EC 2.7.2.1). Catalysed by acetate kinase: ack.
* D-Tagatose 6-phosphate <=> D-Tagatose 1,6-bisphosphate. D-Tagatose 6-phosphate + ATP <=> D-Tagatose 1,6-bisphosphate + ADP (R03236, EC 2.7.1.11). Catalysed by ATP-dependent phosphofructokinase / diphosphate-dependent phosphofructokinase: pfkA.
* myo-Inositol 4-phosphate <=> myo-Inositol. myo-Inositol 4-phosphate + H2O <=> myo-Inositol + Orthophosphate (R01186, EC 3.1.3.25). Catalysed by myo-inositol-1(or 4)-monophosphatase: impA.
* L-Glutamate 5-semialdehyde <=> L-Glutamate. L-Glutamate 5-semialdehyde + NAD+ + H2O <=> L-Glutamate + NADH + H+ (R00245, EC 1.2.1.88). Catalysed by RHH-type transcriptional regulator, proline utilization regulon repressor / proline dehydrogenase / delta 1-pyrroline-5-carboxylate dehydrogenase: putA.
* 3'-Phosphoadenylyl sulfate <=> Adenylyl sulfate. 3'-Phosphoadenylyl sulfate + H2O <=> Adenylyl sulfate + Orthophosphate (R00508, EC 3.1.3.7). Catalysed by 3'(2'), 5'-bisphosphate nucleotidase: cysQ (NCTC10288_01738); bifunctional oligoribonuclease and PAP phosphatase NrnA: nrnA (NCTC10288_00951).
* UDP-L-arabinose <=> UDP-L-arabinofuranose (R09009, EC 5.4.99.9). Catalysed by UDP-galactopyranose mutase: glf.
* Raffinose <=> Melibiose. Raffinose + H2O <=> Melibiose + D-Fructose (R02410, EC 3.2.1.26). Catalysed by beta-fructofuranosidase: scrB_1, scrB_2.
* Stachyose <=> D-Gal alpha 1->6D-Gal alpha 1->6D-Glucose. Stachyose + H2O <=> D-Gal alpha 1->6D-Gal alpha 1->6D-Glucose + D-Fructose (R03635, EC 3.2.1.26). Catalysed by beta-fructofuranosidase: scrB_1, scrB_2.
* sn-Glycerol 3-phosphate <=> Glycerol. sn-Glycerol 3-phosphate + H2O <=> Glycerol + Orthophosphate (R00841, EC 3.1.3.21). Catalysed by glycerol-1-phosphatase: yutF (NCTC10288_01183).
* sn-Glycerol 3-phosphate <=> Glycerone phosphate. sn-Glycerol 3-phosphate + NAD+ <=> Glycerone phosphate + NADH + H+ (R00842, EC 1.1.1.94). Catalysed by glycerol-3-phosphate dehydrogenase (NAD(P)+): gpsA (NCTC10288_01366).
* sn-Glycerol 3-phosphate <=> Glycerone phosphate. sn-Glycerol 3-phosphate + NADP+ <=> Glycerone phosphate + NADPH + H+ (R00844, EC 1.1.1.94). Catalysed by glycerol-3-phosphate dehydrogenase (NAD(P)+): gpsA.
* sn-Glycerol 3-phosphate <=> Glycerol. ATP + Glycerol <=> ADP + sn-Glycerol 3-phosphate (R00847, EC 2.7.1.30). Catalysed by glycerol kinase: glpK (NCTC10288_00182).
* sn-Glycerol 3-phosphate <=> Glycerone phosphate. sn-Glycerol 3-phosphate + FAD <=> Glycerone phosphate + FADH2 (R00848, EC 1.1.5.3). Catalysed by glycerol-3-phosphate dehydrogenase: glpD (NCTC10288_00180).
* N-Acetyl-D-glucosamine 6-phosphate <=> D-Glucosamine 6-phosphate. N-Acetyl-D-glucosamine 6-phosphate + H2O <=> D-Glucosamine 6-phosphate + Acetate (R02059, EC 3.5.1.25). Catalysed by N-acetylglucosamine-6-phosphate deacetylase: nagA (NCTC10288_02289).
* N-Acetyl-D-glucosamine 6-phosphate <=> N-Acetyl-D-mannosamine 6-phosphate (R02087, EC 5.1.3.9). Catalysed by N-acylglucosamine-6-phosphate 2-epimerase: nanE (NCTC10288_01918).
* CDP-diacylglycerol <=> Phosphatidylglycerophosphate. CDP-diacylglycerol + sn-Glycerol 3-phosphate <=> CMP + Phosphatidylglycerophosphate (R01801, EC 2.7.8.5). Catalysed by CDP-diacylglycerol---glycerol-3-phosphate 3-phosphatidyltransferase: pgsA2 (NCTC10288_00971).
* Cardiolipin <=> Phosphatidylglycerol. 2 Phosphatidylglycerol <=> Cardiolipin + Glycerol (R07390, EC 2.7.8.-). Catalysed by cardiolipin synthase A/B: cls (NCTC10288_00289).
* D-Glucose 6-phosphate <=> D-Glucose. ATP + D-Glucose <=> ADP + D-Glucose 6-phosphate (R00299, EC 2.7.1.2). Catalysed by glucokinase: glk, glcK.
* D-Glucose 6-phosphate <=> D-Fructose 6-phosphate (R00771, EC 5.3.1.9). Catalysed by glucose-6-phosphate isomerase: pgi.
* Cys-Gly <=> Glycine + L-Cysteine. Cys-Gly + H2O <=> L-Cysteine + Glycine (R00899, EC 3.4.11.1, 3.4.11.2). Catalysed by leucyl aminopeptidase: pepB (NCTC10288_00774); aminopeptidase N: pepN2 (NCTC10288_00014), pepN1 (NCTC10288_00532).
* R-S-Cysteinylglycine <=> S-Substituted L-cysteine. R-S-Cysteinylglycine + H2O <=> S-Substituted L-cysteine + Glycine (R04951, EC 3.4.11.1, 3.4.11.2). Catalysed by leucyl aminopeptidase: pepB; aminopeptidase N: pepN2, pepN1.
* Nitroalkane <=> Nitrite. Ethylnitronate + Oxygen + Reduced FMN <=> Acetaldehyde + Nitrite + FMN + H2O (R00025, EC 1.13.12.16). Catalysed by nitronate monooxygenase: NCTC10288_01657.
* L-Asparagine <=> L-Aspartate. L-Asparagine + H2O <=> L-Aspartate + Ammonia (R00485, EC 3.5.1.1). Catalysed by L-asparaginase: ansA (NCTC10288_00832).
* L-Asparagine <=> L-Aspartate. ATP + L-Aspartate + L-Glutamine + H2O <=> AMP + Diphosphate + L-Asparagine + L-Glutamate (R00578, EC 6.3.5.4). Catalysed by asparagine synthase (glutamine-hydrolysing): ltsA (NCTC10288_00779).
* ITP <=> IMP. ITP + H2O <=> IMP + Diphosphate (R00720, EC 3.6.1.66). Catalysed by XTP/dITP diphosphohydrolase: NCTC10288_00472.
* ITP <=> IDP. ATP + IDP <=> ADP + ITP (R00722, EC 2.7.4.6). Catalysed by nucleoside-diphosphate kinase: ndk.
* Ethanol <=> Acetaldehyde. Ethanol + NADP+ <=> Acetaldehyde + NADPH + H+ (R00746, EC 1.1.1.2). Catalysed by alcohol dehydrogenase (NADP+): adhA (NCTC10288_01410).
* D-Ribose <=> D-Ribose 5-phosphate. ATP + D-Ribose <=> ADP + D-Ribose 5-phosphate (R01051, EC 2.7.1.15). Catalysed by ribokinase: rbsK (NCTC10288_01973).
* O-Acetyl-L-homoserine <=> L-Homocysteine. O-Acetyl-L-homoserine + Hydrogen sulfide <=> L-Homocysteine + Acetate (R01287, EC 2.5.1.49). Catalysed by O-acetylhomoserine (thiol)-lyase: metY.
* Deoxycytidine <=> dCMP. dCMP + H2O <=> Deoxycytidine + Orthophosphate (R01664, EC 3.1.3.5). Catalysed by 5'-nucleotidase: yhcR; 5'-nucleotidase: nagD.
* (R)-S-Lactoylglutathione <=> (R)-Lactate. (R)-S-Lactoylglutathione + H2O <=> Glutathione + (R)-Lactate (R01736, EC 3.1.2.6). Catalysed by hydroxyacylglutathione hydrolase: NCTC10288_01105.
* O-Acetyl-L-homoserine <=> L-Homoserine. Acetyl-CoA + L-Homoserine <=> CoA + O-Acetyl-L-homoserine (R01776, EC 2.3.1.31). Catalysed by homoserine O-acetyltransferase/O-succinyltransferase: metX.
* O-Acetyl-L-homoserine <=> L-Homocysteine. O-Acetyl-L-homoserine + Thiosulfate + Thioredoxin + H+ <=> L-Homocysteine + Sulfite + Thioredoxin disulfide + Acetate (R02026). Catalysed by cystathionine gamma-synthase: metB; O-acetylhomoserine (thiol)-lyase: metY.
* Nicotinamide-beta-riboside <=> Nicotinamide D-ribonucleotide. Nicotinamide D-ribonucleotide + H2O <=> Nicotinamide-beta-riboside + Orthophosphate (R02323, EC 3.1.3.5). Catalysed by 5'-nucleotidase: yhcR; 5'-nucleotidase: nagD.
* Nicotinamide D-ribonucleotide <=> NAD+. NAD+ + H2O <=> AMP + Nicotinamide D-ribonucleotide (R00103, EC 3.6.1.22). Catalysed by NAD+ diphosphatase: nudC.
* Nicotinamide D-ribonucleotide <=> NAD+. ATP + Nicotinamide D-ribonucleotide <=> Diphosphate + NAD+ (R00137, EC 2.7.7.18). Catalysed by nicotinate-nucleotide adenylyltransferase: nadD.
* Nicotinamide D-ribonucleotide <=> Nicotinate D-ribonucleotide. Nicotinamide D-ribonucleotide + H2O <=> Nicotinate D-ribonucleotide + Ammonia (R02322, EC 3.5.1.42). Catalysed by nicotinamide-nucleotide amidase: cinA (NCTC10288_00972).
* Deoxycytidine <=> Deoxyuridine. Deoxycytidine + H2O <=> Deoxyuridine + Ammonia (R02485, EC 3.5.4.5). Catalysed by cytidine deaminase: cdd.
* Deoxyuridine <=> dUMP. dUMP + H2O <=> Deoxyuridine + Orthophosphate (R02102, EC 3.1.3.5). Catalysed by 5'-nucleotidase: yhcR; 5'-nucleotidase: nagD.
* Deoxyuridine <=> Uracil. Deoxyuridine + Orthophosphate <=> Uracil + 2-Deoxy-D-ribose 1-phosphate (R02484, EC 2.4.2.4). Catalysed by thymidine phosphorylase: deoA.
* beta-D-Fructose 6-phosphate <=> alpha-D-Glucose 6-phosphate. alpha-D-Glucose 6-phosphate <=> beta-D-Fructose 6-phosphate (R02740, EC 5.3.1.9). Catalysed by glucose-6-phosphate isomerase: pgi.
* 2-Deoxy-D-ribose 5-phosphate <=> D-Glyceraldehyde 3-phosphate. 2-Deoxy-D-ribose 5-phosphate <=> D-Glyceraldehyde 3-phosphate + Acetaldehyde (R01066, EC 4.1.2.4). Catalysed by deoxyribose-phosphate aldolase: deoC2 (NCTC10288_00556), deoC1 (NCTC10288_02260).
* 2-Deoxy-D-ribose 5-phosphate <=> Deoxyribose. 2-Deoxy-D-ribose 5-phosphate + ADP <=> Deoxyribose + ATP (R02750, EC 2.7.1.15). Catalysed by ribokinase: rbsK.
* 3-Oxoacyl-[acyl-carrier protein] <=> (3R)-3-Hydroxyacyl-[acyl-carrier protein]. (3R)-3-Hydroxyacyl-[acyl-carrier protein] + NADP+ <=> 3-Oxoacyl-[acyl-carrier protein] + NADPH + H+ (R02767, EC 1.1.1.100). Catalysed by 3-oxoacyl-[acyl-carrier protein] reductase: fabG_1.
* UDP-N-acetylmuramoyl-L-alanine <=> UDP-N-acetylmuramoyl-L-alanyl-D-glutamate. ATP + UDP-N-acetylmuramoyl-L-alanine + D-Glutamate <=> ADP + Orthophosphate + UDP-N-acetylmuramoyl-L-alanyl-D-glutamate (R02783, EC 6.3.2.9). Catalysed by UDP-N-acetylmuramoylalanine--D-glutamate ligase: murD (NCTC10288_00810).
* UDP-N-acetylmuramoyl-L-alanyl-gamma-D-glutamyl-L-lysine <=> UDPMurNAc(oyl-L-Ala-D-gamma-Glu-L-Lys-D-Ala-D-Ala). ATP + UDP-N-acetylmuramoyl-L-alanyl-gamma-D-glutamyl-L-lysine + D-Alanyl-D-alanine <=> ADP + Orthophosphate + UDPMurNAc(oyl-L-Ala-D-gamma-Glu-L-Lys-D-Ala-D-Ala) (R04573, EC 6.3.2.10). Catalysed by UDP-N-acetylmuramoyl-tripeptide--D-alanyl-D-alanine ligase: murF.
* UDPMurNAc(oyl-L-Ala-D-gamma-Glu-L-Lys-D-Ala-D-Ala) <=> MurAc(oyl-L-Ala-D-gamma-Glu-L-Lys-D-Ala-D-Ala)-diphospho-undecaprenol. UDPMurNAc(oyl-L-Ala-D-gamma-Glu-L-Lys-D-Ala-D-Ala) + di-trans,poly-cis-Undecaprenyl phosphate <=> UMP + MurAc(oyl-L-Ala-D-gamma-Glu-L-Lys-D-Ala-D-Ala)-diphospho-undecaprenol (R05629, EC 2.7.8.13). Catalysed by phospho-N-acetylmuramoyl-pentapeptide-transferase: mraY.
* MurAc(oyl-L-Ala-D-gamma-Glu-L-Lys-D-Ala-D-Ala)-diphospho-undecaprenol <=> Undecaprenyl-diphospho-N-acetylmuramoyl-(N-acetylglucosamine)-L-alanyl-gamma-D-glutamyl-L-lysyl-D-alanyl-D-alanine. MurAc(oyl-L-Ala-D-gamma-Glu-L-Lys-D-Ala-D-Ala)-diphospho-undecaprenol + UDP-N-acetyl-alpha-D-glucosamine <=> Undecaprenyl-diphospho-N-acetylmuramoyl-(N-acetylglucosamine)-L-alanyl-gamma-D-glutamyl-L-lysyl-D-alanyl-D-alanine + UDP (R05662, EC 2.4.1.227). Catalysed by UDP-N-acetylglucosamine--N-acetylmuramyl-(pentapeptide) pyrophosphoryl-undecaprenol N-acetylglucosamine transferase: murG.
* Undecaprenyl-diphospho-N-acetylmuramoyl-(N-acetylglucosamine)-L-alanyl-gamma-D-glutamyl-L-lysyl-D-alanyl-D-alanine <=> Undecaprenyl-diphospho-N-acetylmuramoyl-(N-acetylglucosamine)-L-alanyl-D-isoglutaminyl-L-lysyl-D-alanyl-D-alanine. ATP + Undecaprenyl-diphospho-N-acetylmuramoyl-(N-acetylglucosamine)-L-alanyl-gamma-D-glutamyl-L-lysyl-D-alanyl-D-alanine + Ammonia <=> ADP + Orthophosphate + Undecaprenyl-diphospho-N-acetylmuramoyl-(N-acetylglucosamine)-L-alanyl-D-isoglutaminyl-L-lysyl-D-alanyl-D-alanine (R05030, EC 6.3.5.13). Catalysed by lipid II isoglutaminyl synthase (glutamine-hydrolysing): cobQ (NCTC10288_02364); lipid II isoglutaminyl synthase (glutamine-hydrolysing): NCTC10288_02363.
* XTP <=> Xanthosine 5'-phosphate. XTP + H2O <=> Xanthosine 5'-phosphate + Diphosphate (R02720, EC 3.6.1.66). Catalysed by XTP/dITP diphosphohydrolase: NCTC10288_00472.
* Pantetheine <=> Pantetheine 4'-phosphate. ATP + Pantetheine <=> ADP + Pantetheine 4'-phosphate (R02971, EC 2.7.1.33). Catalysed by type I pantothenate kinase: coaA.
* 3-Mercaptolactate <=> Mercaptopyruvate. 3-Mercaptolactate + NAD+ <=> Mercaptopyruvate + NADH + H+ (R03104, EC 1.1.1.27). Catalysed by L-lactate dehydrogenase: ldh.
* UDP-N-acetylmuramoyl-L-alanine <=> UDP-N-acetylmuramate. ATP + UDP-N-acetylmuramate + L-Alanine <=> ADP + Orthophosphate + UDP-N-acetylmuramoyl-L-alanine (R03193, EC 6.3.2.8). Catalysed by UDP-N-acetylmuramate--alanine ligase: murC (NCTC10288_00813).
* O-Acetyl-L-homoserine <=> L-Cystathionine. O-Acetyl-L-homoserine + L-Cysteine <=> L-Cystathionine + Acetate (R03217, EC 2.5.1.48). Catalysed by cystathionine gamma-synthase: metB.
* Carbamate <=> Carbamoyl phosphate. ATP + Carbamate <=> ADP + Carbamoyl phosphate (R01395, EC 6.3.5.5). Catalysed by carbamoyl-phosphate synthase large subunit: carB; carbamoyl-phosphate synthase small subunit: carA.
* D-Allose 6-phosphate <=> D-Allulose 6-phosphate (R09030, EC 5.3.1.6). Catalysed by ribose 5-phosphate isomerase B: rpi.
* L-Selenocysteine <=> L-Alanine + Hydrogen selenide. L-Selenocysteine + Reduced acceptor <=> Hydrogen selenide + L-Alanine + Acceptor (R03599, EC 4.4.1.16). Catalysed by cysteine desulfurase / selenocysteine lyase: sufS (NCTC10288_01306).
* Hydrogen selenide <=> Selenophosphoric acid. ATP + Hydrogen selenide + H2O <=> AMP + Selenophosphoric acid + Orthophosphate (R03595, EC 2.7.9.3). Catalysed by selenide, water dikinase: selD (NCTC10288_01578).
* Selenophosphoric acid <=> L-Selenocysteinyl-tRNA(Sec). L-Seryl-tRNA(Sec) + Selenophosphoric acid <=> L-Selenocysteinyl-tRNA(Sec) + Orthophosphate (R08219, EC 2.9.1.1). Catalysed by L-seryl-tRNA(Ser) seleniumtransferase: selA (NCTC10288_01576).
* Glutaminyl-tRNA <=> L-Glutamyl-tRNA(Gln). Glutaminyl-tRNA + L-Glutamate + Orthophosphate + ADP <=> L-Glutamyl-tRNA(Gln) + L-Glutamine + ATP + H2O (R03905, EC 6.3.5.7). Catalysed by aspartyl-tRNA(Asn)/glutamyl-tRNA(Gln) amidotransferase subunit A: gatA (NCTC10288_01418); aspartyl-tRNA(Asn)/glutamyl-tRNA(Gln) amidotransferase subunit B: gatB (NCTC10288_01411); aspartyl-tRNA(Asn)/glutamyl-tRNA(Gln) amidotransferase subunit C: gatC (NCTC10288_01419).
* L-Selenocysteine <=> L-Selenocystathionine. O-Phosphorylhomoserine + L-Selenocysteine <=> L-Selenocystathionine + Orthophosphate (R04944, EC 2.5.1.48). Catalysed by cystathionine gamma-synthase: metB.
* L-Selenocystathionine <=> Selenohomocysteine. L-Selenocystathionine + H2O <=> Selenohomocysteine + Ammonia + Pyruvate (R04941, EC 4.4.1.13). Catalysed by cysteine-S-conjugate beta-lyase: metC.
* Selenohomocysteine <=> L-Selenomethionine. Selenohomocysteine + 5-Methyltetrahydropteroyltri-L-glutamate <=> L-Selenomethionine + Tetrahydropteroyltri-L-glutamate (R09365, EC 2.1.1.14). Catalysed by 5-methyltetrahydropteroyltriglutamate--homocysteine methyltransferase: yhcE, metE.
* L-Selenomethionine <=> Selenomethionyl-tRNA(Met). ATP + L-Selenomethionine + tRNA(Met) <=> AMP + Diphosphate + Selenomethionyl-tRNA(Met) (R04773, EC 6.1.1.10). Catalysed by methionyl-tRNA synthetase: metS (NCTC10288_01685).
* L-Selenocysteine <=> L-Selenocystathionine. O-Succinyl-L-homoserine + L-Selenocysteine <=> L-Selenocystathionine + Succinate (R04946, EC 2.5.1.48). Catalysed by cystathionine gamma-synthase: metB.
* L-Allothreonine <=> Glycine. L-Allothreonine <=> Glycine + Acetaldehyde (R06171, EC 4.1.2.48). Catalysed by threonine aldolase: ltaE.
* (R)-Lipoate <=> Lipoyl-AMP. ATP + (R)-Lipoate <=> Diphosphate + Lipoyl-AMP (R07770, EC 6.3.1.20). Catalysed by lipoate---protein ligase: lplA.
* (S)-2-Aminobutanoate <=> 2-Oxobutanoate. (S)-2-Aminobutanoate + 2-Oxoglutarate <=> 2-Oxobutanoate + L-Glutamate (R10991, EC 2.6.1.42). Catalysed by branched-chain amino acid aminotransferase: ilvE.
* (R)-Lipoate <=> Enzyme N6-(lipoyl)lysine. ATP + (R)-Lipoate + [Lipoyl-carrier protein]-L-lysine <=> Protein N6-(lipoyl)lysine + AMP + Diphosphate (R11143, EC 6.3.1.20). Catalysed by lipoate---protein ligase: lplA.
* (R)-Lipoate <=> Lipoylprotein. ATP + (R)-Lipoate + Glycine cleavage system H <=> Lipoylprotein + AMP + Diphosphate (R12433, EC 6.3.1.20). Catalysed by lipoate---protein ligase: lplA.
* Dihydrolipoate <=> Dihydrolipoyl-AMP. ATP + Dihydrolipoate <=> Dihydrolipoyl-AMP + Diphosphate (R12434). Catalysed by lipoate---protein ligase: lplA.

[Other genes on the map]
* atpB (NCTC10288_01470): ATP synthase F0F1 subunit [K02108]
* atpF (NCTC10288_01468): ATP synthase [K02109]
* atpE (NCTC10288_01469): ATP synthase F0F1 subunit [K02110]
* atpA (NCTC10288_01466): ATP synthase F0F1 subunit alpha [K02111; EC 7.1.2.2, 7.2.2.1]
* atpD (NCTC10288_01464): F0F1 ATP synthase subunit beta [K02112; EC 7.1.2.2, 7.2.2.1]
* atpH (NCTC10288_01467): ATP synthase F0F1 subunit delta [K02113]
* atpC (NCTC10288_01463): ATP synthase F0F1 subunit epsilon [K02114]
* atpG (NCTC10288_01465): ATP synthase F0F1 subunit gamma [K02115]
* ctaD (NCTC10288_00459): cytochrome c oxidase subunit I [K02274; EC 7.1.1.9]
* ctaC (NCTC10288_00780): cytochrome c oxidase subunit II [K02275; EC 7.1.1.9]
* ctaE (NCTC10288_00782): cytochrome c oxidase subunit III [K02276; EC 7.1.1.9]
* nagB (NCTC10288_02288): glucosamine-6-phosphate isomerase [K02564; EC 3.5.99.6]
* ftsI (NCTC10288_00806): penicillin-binding protein [K03587; EC 3.4.16.4]
* ndh (NCTC10288_01229): NADH dehydrogenase [K03885; EC 1.6.5.9]
* qcrC (NCTC10288_00783): ubiquinol-cytochrome c reductase cytochrome [K03889; EC 7.1.1.8]
* qcrA (NCTC10288_00784): ubiquinol-cytochrome c reductase iron-sulfur protein [K03890; EC 7.1.1.8]
* qcrB (NCTC10288_00785): ubiquinol-cytochrome c reductase cytochrome b subunit [K03891; EC 7.1.1.8]
* pbp2A (NCTC10288_02499): penicillin-binding protein 2 [K05364]
* dac (NCTC10288_02012): D-alanyl-D-alanine carboxypeptidase [K07258; EC 3.4.16.4]
* pbp4 (NCTC10288_00322): penicillin-binding protein 4 [K07259; EC 3.4.16.4, 3.4.21.-]
* pks13 (NCTC10288_00198): polyketide synthase [K12437]
* aftA (NCTC10288_02447): arabinofuranosyl transferase [K13686; EC 2.4.2.46]
* AftB (NCTC10288_00192): arabinofuranosyltransferase [K13687; EC 2.4.2.-]
* ctaF (NCTC10288_00781): cytochrome [K27109; EC 7.1.1.9]
* lytR2 (NCTC10288_01878): transcriptional regulator, LytR family [K27775]

[Modules complete in this genome]
* Valine/isoleucine biosynthesis, pyruvate => valine / 2-oxobutanoate => isoleucine (M00019)
* Serine biosynthesis, glycerate-3P => serine (M00020)
* Cysteine biosynthesis, serine => cysteine (M00021)
* Tryptophan biosynthesis, chorismate => tryptophan (M00023)
* Tetrahydrofolate biosynthesis, GTP => THF (M00126)
* C10-C20 isoprenoid biosynthesis, bacteria (M00364)
* C10-C20 isoprenoid biosynthesis, archaea (M00365)
* Histidine biosynthesis, PRPP => histidine (M00026)
* Ornithine biosynthesis, glutamate => ornithine (M00028)
* De novo purine biosynthesis, PRPP + glutamine => IMP (M00048)
* Adenine ribonucleotide biosynthesis, IMP => ADP,ATP (M00049)
* Guanine ribonucleotide biosynthesis, IMP => GDP,GTP (M00050)
* Deoxyribonucleotide biosynthesis, ADP/GDP/CDP/UDP => dATP/dGTP/dCTP/dUTP (M00053)
* beta-Oxidation, acyl-CoA synthesis (M00086)
* C1-unit interconversion, prokaryotes (M00140)
* Histidine degradation, histidine => N-formiminoglutamate => glutamate (M00045)
* Citrate cycle, first carbon oxidation, oxaloacetate => 2-oxoglutarate (M00010)
* Citrate cycle, second carbon oxidation, 2-oxoglutarate => oxaloacetate (M00011)
* Glycolysis, core module involving three-carbon compounds (M00002)
* Gluconeogenesis, oxaloacetate => fructose-6P (M00003)
* Pentose phosphate pathway (Pentose phosphate cycle) (M00004)
* PRPP biosynthesis, ribose-5P => PRPP (M00005)
* Pentose phosphate pathway, oxidative phase, glucose-6P => ribulose-5P (M00006)
* Glycolysis (Embden-Meyerhof pathway), glucose => pyruvate (M00001)
* Pentose phosphate pathway, non-oxidative phase, fructose-6P => ribose-5P (M00007)
* Citrate cycle (TCA cycle, Krebs cycle) (M00009)
* Proline biosynthesis, glutamate => proline (M00015)
* Lysine biosynthesis, succinyl-DAP pathway, aspartate => lysine (M00016)
* Methionine biosynthesis, aspartate => homoserine => methionine (M00017)
* Threonine biosynthesis, aspartate => homoserine => threonine (M00018)
* Coenzyme A biosynthesis, pantothenate => CoA (M00120)
* Biotin biosynthesis, pimeloyl-ACP/CoA => biotin (M00123)
* C5 isoprenoid biosynthesis, non-mevalonate pathway (M00096)
* Cytochrome bc1 complex respiratory unit (M00151)
* Cytochrome c oxidase, prokaryotes (M00155)
* UDP-Glc biosynthesis, Glc => UDP-Glc (M00549)
* Glycine cleavage system (M00621)
* Isoleucine biosynthesis, threonine => 2-oxobutanoate => isoleucine (M00570)
* F-type ATPase, prokaryotes and chloroplasts (M00157)
* Biotin biosynthesis, BioW pathway, pimelate => pimeloyl-CoA => biotin (M00577)
* Phosphate acetyltransferase-acetate kinase pathway, acetyl-CoA => acetate (M00579)
* Leucine biosynthesis, 2-oxoisovalerate => 2-oxoisocaproate (M00432)
* Fatty acid biosynthesis, elongation (M00083)
* CAM (Crassulacean acid metabolism), dark (M00168)
* Pyruvate oxidation, pyruvate => acetyl-CoA (M00307)
* Arginine biosynthesis, ornithine => arginine (M00844)
* dTDP-L-Rha biosynthesis, Glc-1P => dTDP-L-Rha (M00793)
* Lipoic acid biosynthesis, plants and bacteria, octanoyl-ACP => dihydrolipoyl-E2/H (M00881)
* Pyrimidine deoxyribonucleotide biosynthesis, UDP => dTTP (M00938)
* Proline degradation, proline => glutamate (M00970)
* Heme biosynthesis, bacteria, glutamyl-tRNA => coproporphyrin III => heme (M00926)
* UDP-GlcNAc biosynthesis, prokaryotes, Fru-6P => UDP-GlcNAc (M00909)
* Pyridoxal phosphate biosynthesis, R5P + glyceraldehyde-3P + glutamine => pyridoxal-P (M00916)
* UDP-MurNAc biosynthesis, Fru-6P => UDP-MurNAc (M00995)
* Galactofuranan biosynthesis, decaprenyl phosphate + UDP-GlcNAc (+ dTDP-Rha/UDP-Galf) => GL-5 (M00888)
* UDP-ManNAcA biosynthesis, UDP-GlcNAc => UDP-ManNAcA (M01014)
* Mycolic acid biosynthesis, meromycolic acid + alpha-carboxyacyl-CoA + trehalose => TMM => TDM/mAGP/GMM (M00887)
* UDP-Galf biosynthesis, UDP-Glc => UDP-Galf (M01004)
* Methylcitrate cycle (M00982)
* GDP-Man biosynthesis, Fru-6P => GDP-Man (M01000)

[Related pathways]
* Glycolysis / Gluconeogenesis; Citrate cycle (TCA cycle); Pentose phosphate pathway; Pentose and glucuronate interconversions; Fructose and mannose metabolism; Galactose metabolism; Ascorbate and aldarate metabolism; Fatty acid biosynthesis; Fatty acid degradation; Ubiquinone and other terpenoid-quinone biosynthesis; Oxidative phosphorylation; Arginine biosynthesis; Purine metabolism; Pyrimidine metabolism; Alanine, aspartate and glutamate metabolism; Glycine, serine and threonine metabolism; Monobactam biosynthesis; Cysteine and methionine metabolism; Valine, leucine and isoleucine degradation; Valine, leucine and isoleucine biosynthesis; Lysine biosynthesis; Lysine degradation; Arginine and proline metabolism; Carbapenem biosynthesis; Histidine metabolism; Tyrosine metabolism; Phenylalanine metabolism; Benzoate degradation; Tryptophan metabolism; Phenylalanine, tyrosine and tryptophan biosynthesis; Novobiocin biosynthesis; beta-Alanine metabolism; Taurine and hypotaurine metabolism; Selenocompound metabolism; Cyanoamino acid metabolism; D-Amino acid metabolism; Glutathione metabolism; Starch and sucrose metabolism; Other types of O-glycan biosynthesis; Mannose type O-glycan biosynthesis; Amino sugar and nucleotide sugar metabolism; Streptomycin biosynthesis; Polyketide sugar unit biosynthesis; Acarbose and validamycin biosynthesis; O-Antigen nucleotide sugar biosynthesis; O-Antigen repeat unit biosynthesis; Exopolysaccharide biosynthesis; Peptidoglycan biosynthesis; Teichoic acid biosynthesis; Glycerolipid metabolism; Inositol phosphate metabolism; Glycerophospholipid metabolism; alpha-Linolenic acid metabolism; Pyruvate metabolism; Aminobenzoate degradation; Glyoxylate and dicarboxylate metabolism; Nitrotoluene degradation; Propanoate metabolism; Styrene degradation; Butanoate metabolism; C5-Branched dibasic acid metabolism; One carbon pool by folate; Methane metabolism; Thiamine metabolism; Riboflavin metabolism; Vitamin B6 metabolism; Nicotinate and nicotinamide metabolism; Pantothenate and CoA biosynthesis; Biotin metabolism; Lipoic acid metabolism; Folate biosynthesis; Porphyrin metabolism; Terpenoid backbone biosynthesis; Carotenoid biosynthesis; Nitrogen metabolism; Sulfur metabolism; Biosynthesis of unsaturated fatty acids
